One subsystem of Pseudomonas_aeruginosa_F34365_SEED_model (liaochen1988/Source_code_for_Pseudomonas_Metabolomics_Paper), a genome-scale metabolic model of Pseudomonas aeruginosa: 14 reactions and 17 genes.
The model file names no subsystems; reactions are grouped by the subsystem or pathway that their identifiers have in BiGG, VMH, KEGG or MetaCyc, so a group may be only a fragment of its pathway.

reaction | equation | compartment | EC | gene rule | PMID
L-Tyrosine:2-oxoglutarate aminotransferase | 2-Oxoglutarate + L-Tyrosine ⇌ L-Glutamate + p-hydroxyphenylpyruvate | cytosol_0 | 2.6.1.1, 2.6.1.5, 2.6.1.57 | (fig|287.6616.peg.5956 or fig|287.6616.peg.5463 or fig|287.6616.peg.4482 or fig|287.6616.peg.285 or fig|287.6616.peg.798) or fig|287.6616.peg.1924 or (fig|287.6616.peg.4861 and fig|287.6616.peg.1907) | -
4 Hydroxyphenylpyruvate oxygen oxidoreductase hydroxylating decarboxylating | O2 + p-hydroxyphenylpyruvate ⇌ CO2 + Homogentisate | cytosol_0 | 1.13.11.27 | (fig|287.6616.peg.252 or fig|287.6616.peg.4487) or (fig|287.6616.peg.252 or fig|287.6616.peg.4487) | -
chorismate pyruvate-lyase (4-hydroxybenzoate-forming) | Chorismate → Pyruvate + 4-Hydroxybenzoate | cytosol_0 | 4.1.3.40 | fig|287.6616.peg.5881 | -
solanesyl-diphosphate:4-hydroxybenzoate nonaprenyltransferase | 4-Hydroxybenzoate + Solanesyl diphosphate ⇌ PPi + H+ + Nonaprenyl-4-hydroxybenzoate | cytosol_0 | 2.5.1.39 | fig|287.6616.peg.5882 | -
all trans octaprenyl diphosphate 4 hydroxybenzoate 3 octaprenyltransferase | 4-Hydroxybenzoate + Farnesylfarnesylgeraniol → PPi + H+ + 3-Octaprenyl-4-hydroxybenzoate | cytosol_0 | 2.5.1.-, 2.5.1.39 | fig|287.6616.peg.5882 | -
3 octaprenyl 4 hydroxybenzoate carboxy lyase | H+ + 3-Octaprenyl-4-hydroxybenzoate → CO2 + 2-Octaprenylphenol | cytosol_0 | 4.1.1.- | fig|287.6616.peg.5754 | -
Chorismate hydroxymutase | Chorismate ⇌ Isochorismate | cytosol_0 | 5.4.4.2, 5.4.99.6 | fig|287.6616.peg.735 or fig|287.6616.peg.735 or fig|287.6616.peg.735 | -
1R 6R 6 hydroxy 2 succinylcyclohexa 2 4 diene 1 carboxylate hydrolyase 2 succinylbenzoate forming | SHCHC → H2O + Succinylbenzoate | cytosol_0 | 4.2.1.113 | fig|287.6616.peg.4559 | -
O-Succinylbenzoate:CoA ligase (AMP-forming) | CoA + Succinylbenzoate + ATP → Succinylbenzoyl-CoA + PPi + H+ + AMP | cytosol_0 | 6.2.1.26 | unknown gene | -
4 2 carboxyphenyl 4 oxobutanoyl CoA dehydratase cyclizing | H+ + Succinylbenzoyl-CoA → H2O + 1,4-Dihydroxy-2-naphthoyl-CoA | cytosol_0 | 4.1.3.36 | fig|287.6616.peg.3193 | -
S adenosyl L methionine 3 all trans octaprenylbenzene 1 2 diol 2 O methyltransferase | S-Adenosyl-L-methionine + 2-Octaprenyl-6-hydroxyphenol ⇌ S-Adenosyl-homocysteine + H+ + 2-Octaprenyl-6-methoxyphenol | cytosol_0 | 2.1.1.222 | fig|287.6616.peg.1901 | -
3-demethylubiquinone-9 3-o-methyltransferase | S-Adenosyl-L-methionine + 2-Octaprenyl-3-methyl-5-hydroxy-6-methoxy-1,4-benzoquinone ⇌ S-Adenosyl-homocysteine + H+ + Ubiquinone-8 | cytosol_0 | 2.1.1.64 | fig|287.6616.peg.1901 | -
rxn03397_c0 | S-Adenosyl-L-methionine + 2-Octaprenyl-6-methoxy-1,4-benzoquinone → H+ + 2-Octaprenyl-3-methyl-6-methoxy-1,4-benzoquinone + S-Adenosyl-homocysteine | cytosol_0 | 2.1.1.201 | unknown gene | -
2 Octaprenyl 3 methyl 6 methoxy 1 4 benzoquinone NADPH2 oxygen oxidoreductase | H+ + NADPH + 2-Octaprenyl-3-methyl-6-methoxy-1,4-benzoquinone + O2 → NADP + 2-Octaprenyl-3-methyl-5-hydroxy-6-methoxy-1,4-benzoquinone + H2O | cytosol_0 | 1.14.13.- | unknown gene | -

Genes: fig|287.6616.peg.1901, fig|287.6616.peg.5882, fig|287.6616.peg.5956, fig|287.6616.peg.5463, fig|287.6616.peg.4482, fig|287.6616.peg.285, fig|287.6616.peg.798, fig|287.6616.peg.1924, fig|287.6616.peg.4861, fig|287.6616.peg.1907, fig|287.6616.peg.5881, fig|287.6616.peg.252, fig|287.6616.peg.4487, fig|287.6616.peg.5754, fig|287.6616.peg.3193, fig|287.6616.peg.735, fig|287.6616.peg.4559

Subsystem: Ubiquinone and other terpenoid-quinone biosynthesis